Biosynthesis of secondary metabolites - Capnocytophaga sp. H2931 (part 2 of 2)
KEGG pathway capq01110
Organism: Capnocytophaga sp. H2931 (Prokaryotes > Bacteria > Bacteroidota > Capnocytophaga)
Projected from a reference pathway through KEGG orthologs, so not all of it need apply to this organism.

Further reactions:
* trans,trans-Farnesyl diphosphate <=> di-trans,poly-cis-Undecaprenyl diphosphate. trans,trans-Farnesyl diphosphate + 8 Isopentenyl diphosphate <=> di-trans,poly-cis-Undecaprenyl diphosphate + 8 Diphosphate (R06447, EC 2.5.1.31). Catalysed by undecaprenyl diphosphate synthase: CGC52_02405.
* trans,trans-Farnesyl diphosphate <=> all-trans-Octaprenyl diphosphate. trans,trans-Farnesyl diphosphate + 5 Isopentenyl diphosphate <=> all-trans-Octaprenyl diphosphate + 5 Diphosphate (R09248, EC 2.5.1.90). Catalysed by octaprenyl-diphosphate synthase: CGC52_03840.
* S-Farnesyl protein <=> Protein C-terminal S-farnesyl-L-cysteine. S-Farnesyl protein + H2O <=> Protein C-terminal S-farnesyl-L-cysteine + Peptide (R09845, EC 3.4.24.84). Catalysed by STE24 endopeptidase: CGC52_07040.
* Acyl-carrier protein + Malonyl-CoA <=> Malonyl-[acyl-carrier protein]. Malonyl-CoA + Acyl-carrier protein <=> CoA + Malonyl-[acyl-carrier protein] (R01626, EC 2.3.1.39). Catalysed by [acyl-carrier-protein] S-malonyltransferase: fabD (CGC52_03445).
* Acetyl-CoA <=> Malonyl-CoA. ATP + Acetyl-CoA + HCO3- <=> ADP + Orthophosphate + Malonyl-CoA (R00742, EC 6.4.1.2). Catalysed by acetyl-CoA carboxylase, biotin carboxylase subunit: accC (CGC52_02335); acetyl-CoA carboxylase carboxyl transferase subunit alpha: CGC52_09635; acetyl-CoA carboxylase carboxyl transferase subunit beta: CGC52_07630; acetyl-CoA carboxylase biotin carboxyl carrier protein: accB (CGC52_02330).
* Acetate <=> Acetyl-CoA. ATP + Acetate + CoA <=> AMP + Diphosphate + Acetyl-CoA (R00235, EC 6.2.1.1). Catalysed by acetyl-CoA synthetase: acs (CGC52_08880).
* Propanoyl-CoA + Acetyl-CoA <=> 2-Methylacetoacetyl-CoA. Propanoyl-CoA + Acetyl-CoA <=> CoA + 2-Methylacetoacetyl-CoA (R00927, EC 2.3.1.16). Catalysed by acetyl-CoA acyltransferase: CGC52_01195.
* Malonyl-CoA <=> Dodecanoyl-[acyl-carrier protein]. Malonyl-CoA + Acetyl-CoA <=> Dodecanoyl-[acyl-carrier protein] (R11671). Catalysed by 3-oxoacyl-[acyl-carrier protein] reductase: fabG (CGC52_02295); enoyl-[acyl-carrier protein] reductase I: CGC52_08565; [acyl-carrier-protein] S-malonyltransferase: fabD.
* L-Aspartate <=> Oxaloacetate. L-Aspartate + 2-Oxoglutarate <=> Oxaloacetate + L-Glutamate (R00355, EC 2.6.1.1). Catalysed by aspartate aminotransferase: CGC52_10360, CGC52_10415.
* Oxaloacetate <=> Phosphoenolpyruvate. ATP + Oxaloacetate <=> ADP + Phosphoenolpyruvate + CO2 (R00341, EC 4.1.1.49). Catalysed by phosphoenolpyruvate carboxykinase (ATP): pckA (CGC52_10140).
* Pyruvate <=> Phosphoenolpyruvate. ATP + Pyruvate <=> ADP + Phosphoenolpyruvate (R00200, EC 2.7.1.40). Catalysed by pyruvate kinase: pyk (CGC52_03885).
* Pyruvate <=> Acetyl-CoA. Pyruvate + CoA + NAD+ <=> Acetyl-CoA + CO2 + NADH + H+ (R00209, EC 1.2.1.104). Catalysed by pyruvate dehydrogenase E1 component subunit alpha: pdhA (CGC52_10225); pyruvate dehydrogenase E1 component subunit beta: CGC52_08265; dihydrolipoyl dehydrogenase: lpdA; pyruvate dehydrogenase E2 component (dihydrolipoyllysine-residue acetyltransferase): CGC52_10220.
* L-Tyrosine <=> 3-(4-Hydroxyphenyl)pyruvate. L-Tyrosine + 2-Oxoglutarate <=> 3-(4-Hydroxyphenyl)pyruvate + L-Glutamate (R00734, EC 2.6.1.1, 2.6.1.9). Catalysed by aspartate aminotransferase: CGC52_10360, CGC52_10415; histidinol-phosphate aminotransferase: CGC52_03820.
* Dimethylallyl diphosphate <=> tRNA containing 6-isopentenyladenosine. Dimethylallyl diphosphate + tRNA adenine <=> Diphosphate + tRNA containing 6-isopentenyladenosine (R01122, EC 2.5.1.75). Catalysed by tRNA dimethylallyltransferase: CGC52_00560.
* 2-Oxoglutarate <=> Succinyl-CoA. 2-Oxoglutarate + CoA + NAD+ <=> Succinyl-CoA + CO2 + NADH + H+ (R08549, EC 1.2.1.105). Catalysed by 2-oxoglutarate dehydrogenase E1 component: CGC52_09410; dihydrolipoyl dehydrogenase: lpdA; 2-oxoglutarate dehydrogenase E2 component (dihydrolipoamide succinyltransferase): CGC52_09180, CGC52_09430.
* Uroporphyrinogen I <=> Coproporphyrinogen I. Uroporphyrinogen I <=> Coproporphyrinogen I + 4 CO2 (R04972, EC 4.1.1.37). Catalysed by uroporphyrinogen decarboxylase: hemE.
* 3-Phospho-D-glycerate <=> 3-Phospho-D-glyceroyl phosphate. ATP + 3-Phospho-D-glycerate <=> ADP + 3-Phospho-D-glyceroyl phosphate (R01512, EC 2.7.2.3). Catalysed by phosphoglycerate kinase: pgk (CGC52_09020).
* 3-Phospho-D-glycerate <=> 3-Phosphonooxypyruvate. 3-Phospho-D-glycerate + NAD+ <=> 3-Phosphonooxypyruvate + NADH + H+ (R01513, EC 1.1.1.95). Catalysed by D-3-phosphoglycerate dehydrogenase / 2-oxoglutarate reductase: CGC52_09130, CGC52_10820.
* L-Serine <=> Pyruvate. L-Serine <=> Pyruvate + Ammonia (R00220, EC 4.3.1.17, 4.3.1.19). Catalysed by L-serine dehydratase: CGC52_00870; threonine dehydratase: CGC52_01300.
* O-Phospho-L-serine <=> 3-Phosphonooxypyruvate. O-Phospho-L-serine + 2-Oxoglutarate <=> 3-Phosphonooxypyruvate + L-Glutamate (R04173, EC 2.6.1.52). Catalysed by phosphoserine aminotransferase: CGC52_02135.
* L-Serine <=> L-Cysteine. L-Serine + Hydrogen sulfide <=> L-Cysteine + H2O (R00891, EC 4.2.1.22). Catalysed by cystathionine beta-synthase: CGC52_04540.
* L-Serine <=> L-Cystathionine. L-Serine + L-Homocysteine <=> L-Cystathionine + H2O (R01290, EC 4.2.1.22). Catalysed by cystathionine beta-synthase: CGC52_04540.
* L-Cystathionine <=> L-Homocysteine. L-Cystathionine + H2O <=> L-Homocysteine + Ammonia + Pyruvate (R01286, EC 4.4.1.13). Catalysed by cysteine-S-conjugate beta-lyase: CGC52_09285.
* 2-Oxo-5-methylthiopentanoic acid <=> Homomethionine. 2-Oxo-5-methylthiopentanoic acid + L-Amino acid <=> Homomethionine + 2-Oxo acid (R08622, EC 2.6.1.-). Catalysed by branched-chain amino acid aminotransferase: CGC52_09835, CGC52_10450.
* L-Homocysteine <=> L-Methionine. 5-Methyltetrahydropteroyltri-L-glutamate + L-Homocysteine <=> Tetrahydropteroyltri-L-glutamate + L-Methionine (R04405, EC 2.1.1.14). Catalysed by 5-methyltetrahydropteroyltriglutamate--homocysteine methyltransferase: CGC52_01850.
* 2-Phospho-D-glycerate <=> Phosphoenolpyruvate. 2-Phospho-D-glycerate <=> Phosphoenolpyruvate + H2O (R00658, EC 4.2.1.11). Catalysed by enolase 1/2/3: CGC52_09990.
* 2-Phospho-D-glycerate <=> 3-Phospho-D-glycerate (R01518, EC 5.4.2.11). Catalysed by 2,3-bisphosphoglycerate-dependent phosphoglycerate mutase: gpmA (CGC52_01675).
* Ammonia <=> L-Glutamine. L-Glutamine + H2O <=> L-Glutamate + Ammonia (R00256, EC 6.3.5.5). Catalysed by carbamoyl-phosphate synthase large subunit: CGC52_09875; carbamoyl-phosphate synthase small subunit: CGC52_09995.
* L-Proline <=> (S)-1-Pyrroline-5-carboxylate. L-Proline + Quinone <=> (S)-1-Pyrroline-5-carboxylate + Hydroquinone (R01253, EC 1.5.5.2). Catalysed by proline dehydrogenase: CGC52_10790.
* CDP-diacylglycerol <=> Phosphatidylserine. CDP-diacylglycerol + L-Serine <=> CMP + Phosphatidylserine (R01800, EC 2.7.8.8). Catalysed by CDP-diacylglycerol---serine O-phosphatidyltransferase: CGC52_02270.
* Phosphatidylserine <=> Phosphatidylethanolamine. Phosphatidylserine <=> Phosphatidylethanolamine + CO2 (R02055, EC 4.1.1.65). Catalysed by phosphatidylserine decarboxylase: CGC52_00020.
* Phosphatidate <=> CDP-diacylglycerol. CTP + Phosphatidate <=> Diphosphate + CDP-diacylglycerol (R01799, EC 2.7.7.41). Catalysed by phosphatidate cytidylyltransferase: CGC52_09105.
* Phosphatidate <=> 1-Acyl-sn-glycerol 3-phosphate. Phosphatidate + CoA <=> 1-Acyl-sn-glycerol 3-phosphate + Acyl-CoA (R02241, EC 2.3.1.51). Catalysed by 1-acyl-sn-glycerol-3-phosphate acyltransferase: CGC52_07520, CGC52_08870.
* 1,2-Diacyl-sn-glycerol <=> Phosphatidate. ATP + 1,2-Diacyl-sn-glycerol <=> ADP + Phosphatidate (R02240, EC 2.7.1.107). Catalysed by diacylglycerol kinase (ATP): CGC52_04560.
* Phosphatidylcholine <=> (9Z,12Z,15Z)-Octadecatrienoic acid. Phosphatidylcholine + H2O <=> 1-Acyl-sn-glycero-3-phosphocholine + (9Z,12Z,15Z)-Octadecatrienoic acid (R07859, EC 3.1.1.4). Catalysed by phospholipase A1/A2: CGC52_02995.
* Phosphatidylcholine <=> (9Z,12Z,15Z)-Octadecatrienoic acid. Phosphatidylcholine + H2O <=> 2-Acyl-sn-glycero-3-phosphocholine + (9Z,12Z,15Z)-Octadecatrienoic acid (R07860, EC 3.1.1.32). Catalysed by phospholipase A1/A2: CGC52_02995.
* ADP <=> ATP. ATP + NDP <=> ADP + Nucleoside triphosphate (R00331, EC 2.7.4.6). Catalysed by nucleoside-diphosphate kinase: CGC52_07700.
* L-Ornithine <=> L-Glutamate 5-semialdehyde. L-Ornithine + 2-Oxoglutarate <=> L-Glutamate 5-semialdehyde + L-Glutamate (R00667, EC 2.6.1.13). Catalysed by ornithine--oxo-acid transaminase: rocD (CGC52_06295).
* S-Adenosylmethioninamine + Putrescine <=> Spermidine. S-Adenosylmethioninamine + Putrescine <=> 5'-Methylthioadenosine + Spermidine (R01920, EC 2.5.1.16). Catalysed by spermidine synthase: CGC52_07835.
* sn-Glycerol 3-phosphate <=> Glycerone phosphate. sn-Glycerol 3-phosphate + NAD+ <=> Glycerone phosphate + NADH + H+ (R00842, EC 1.1.1.94). Catalysed by glycerol-3-phosphate dehydrogenase (NAD(P)+): CGC52_03770.
* sn-Glycerol 3-phosphate <=> Glycerone phosphate. sn-Glycerol 3-phosphate + NADP+ <=> Glycerone phosphate + NADPH + H+ (R00844, EC 1.1.1.94). Catalysed by glycerol-3-phosphate dehydrogenase (NAD(P)+): CGC52_03770.
* D-Ribulose 5-phosphate <=> D-Xylulose 5-phosphate (R01529, EC 5.1.3.1). Catalysed by ribulose-phosphate 3-epimerase: CGC52_02415.
* 2-Polyprenyl-6-methoxy-1,4-benzoquinone <=> 2-Polyprenyl-3-methyl-6-methoxy-1,4-benzoquinone. 2-Polyprenyl-6-methoxy-1,4-benzoquinone + S-Adenosyl-L-methionine <=> 2-Polyprenyl-3-methyl-6-methoxy-1,4-benzoquinone + S-Adenosyl-L-homocysteine (R08774). Catalysed by demethylmenaquinone methyltransferase / 2-methoxy-6-polyprenyl-1,4-benzoquinol methylase: CGC52_08355.
* D-Fructose 6-phosphate <=> D-Fructose 1,6-bisphosphate. ATP + D-Fructose 6-phosphate <=> ADP + D-Fructose 1,6-bisphosphate (R00756, EC 2.7.1.11). Catalysed by 6-phosphofructokinase 1: pfkA (CGC52_00765).
* D-Fructose 1,6-bisphosphate <=> Glycerone phosphate + D-Glyceraldehyde 3-phosphate (R01068, EC 4.1.2.13). Catalysed by fructose-bisphosphate aldolase, class II: CGC52_00420.
* D-Glyceraldehyde 3-phosphate <=> Glycerone phosphate (R01015, EC 5.3.1.1). Catalysed by triosephosphate isomerase (TIM): CGC52_00595.
* D-Glyceraldehyde 3-phosphate <=> 3-Phospho-D-glyceroyl phosphate. D-Glyceraldehyde 3-phosphate + Orthophosphate + NAD+ <=> 3-Phospho-D-glyceroyl phosphate + NADH + H+ (R01061, EC 1.2.1.12). Catalysed by glyceraldehyde 3-phosphate dehydrogenase (phosphorylating): gap (CGC52_00750).
* D-Glyceraldehyde 3-phosphate + D-Fructose 6-phosphate <=> D-Erythrose 4-phosphate + D-Xylulose 5-phosphate. D-Fructose 6-phosphate + D-Glyceraldehyde 3-phosphate <=> D-Erythrose 4-phosphate + D-Xylulose 5-phosphate (R01067, EC 2.2.1.1). Catalysed by transketolase: CGC52_10405, CGC52_10440.
* D-Glyceraldehyde 3-phosphate + Sedoheptulose 7-phosphate <=> D-Xylulose 5-phosphate + D-Ribose 5-phosphate. Sedoheptulose 7-phosphate + D-Glyceraldehyde 3-phosphate <=> D-Ribose 5-phosphate + D-Xylulose 5-phosphate (R01641, EC 2.2.1.1). Catalysed by transketolase: CGC52_10405, CGC52_10440.
* D-Ribose 5-phosphate <=> 5-Phospho-alpha-D-ribose 1-diphosphate. ATP + D-Ribose 5-phosphate <=> AMP + 5-Phospho-alpha-D-ribose 1-diphosphate (R01049, EC 2.7.6.1). Catalysed by ribose-phosphate pyrophosphokinase: CGC52_06595.
* D-Ribose 5-phosphate <=> D-Ribulose 5-phosphate (R01056, EC 5.3.1.6). Catalysed by ribose 5-phosphate isomerase B: rpiB (CGC52_06660).
* D-Glyceraldehyde 3-phosphate + Sedoheptulose 7-phosphate <=> D-Erythrose 4-phosphate + D-Fructose 6-phosphate. Sedoheptulose 7-phosphate + D-Glyceraldehyde 3-phosphate <=> D-Erythrose 4-phosphate + D-Fructose 6-phosphate (R08575, EC 2.2.1.2). Catalysed by transaldolase: fsa (CGC52_09150).
* D-Fructose 6-phosphate <=> D-Fructose 1,6-bisphosphate. D-Fructose 1,6-bisphosphate + H2O <=> D-Fructose 6-phosphate + Orthophosphate (R00762, EC 3.1.3.11). Catalysed by fructose-1,6-bisphosphatase I: CGC52_07045.
* 2-Oxoadipate <=> Glutaryl-CoA. 2-Oxoadipate + CoA + NAD+ <=> Glutaryl-CoA + CO2 + NADH + H+ (R01933, EC 1.2.1.-). Catalysed by dihydrolipoyl dehydrogenase: lpdA; 2-oxoglutarate dehydrogenase E2 component (dihydrolipoamide succinyltransferase): CGC52_09180, CGC52_09430.
* Indole <=> L-Tryptophan. L-Serine + Indole <=> L-Tryptophan + H2O (R00674, EC 4.2.1.20). Catalysed by tryptophan synthase beta chain: trpB.
* L-Arginine <=> Agmatine. L-Arginine <=> Agmatine + CO2 (R00566, EC 4.1.1.19). Catalysed by arginine decarboxylase: CGC52_00895.
* Agmatine <=> Putrescine. Agmatine + H2O <=> Putrescine + Urea (R01157, EC 3.5.3.11). Catalysed by agmatinase: speB (CGC52_02540).
* Prephenate <=> 3-(4-Hydroxyphenyl)pyruvate. Prephenate + NAD+ <=> 3-(4-Hydroxyphenyl)pyruvate + CO2 + NADH + H+ (R01728, EC 1.3.1.12). Catalysed by prephenate dehydrogenase: CGC52_03925.
* Isocitrate <=> Oxalosuccinate. Isocitrate + NADP+ <=> Oxalosuccinate + NADPH + H+ (R01899, EC 1.1.1.42). Catalysed by isocitrate dehydrogenase: CGC52_07840.
* Oxalosuccinate <=> 2-Oxoglutarate. Oxalosuccinate <=> 2-Oxoglutarate + CO2 (R00268, EC 1.1.1.42). Catalysed by isocitrate dehydrogenase: CGC52_07840.
* (S)-Malate <=> Fumarate. (S)-Malate <=> Fumarate + H2O (R01082, EC 4.2.1.2). Catalysed by fumarate hydratase, class II: fumC (CGC52_00785).
* D-Glucose 1-phosphate <=> alpha-D-Glucose 6-phosphate (R00959, EC 5.4.2.2). Catalysed by phosphoglucomutase: CGC52_11080.
* alpha-D-Glucose 6-phosphate <=> beta-D-Glucose 6-phosphate (R02739, EC 5.3.1.9). Catalysed by glucose-6-phosphate isomerase: CGC52_04495.
* alpha-D-Glucose 6-phosphate <=> beta-D-Fructose 6-phosphate (R02740, EC 5.3.1.9). Catalysed by glucose-6-phosphate isomerase: CGC52_04495.
* alpha-D-Glucose 6-phosphate <=> D-Fructose 6-phosphate (R13199, EC 5.3.1.9). Catalysed by glucose-6-phosphate isomerase: CGC52_04495.
* D-Glucose 1-phosphate <=> D-Glucose 6-phosphate (R08639, EC 5.4.2.2). Catalysed by phosphoglucomutase: CGC52_11080.
* D-Glucose 6-phosphate <=> D-Fructose 6-phosphate (R00771, EC 5.3.1.9). Catalysed by glucose-6-phosphate isomerase: CGC52_04495.
* Starch <=> D-Glucose 1-phosphate. Starch + Orthophosphate <=> Amylose + D-Glucose 1-phosphate (R02111, EC 2.4.1.1). Catalysed by glycogen phosphorylase/synthase: CGC52_05155.
* Starch <=> Maltose + Dextrin. Starch <=> Dextrin + Maltose (R02112, EC 3.2.1.1). Catalysed by alpha-amylase: CGC52_05680; alpha-amylase: CGC52_05565.
* Maltodextrin <=> Maltose. Maltodextrin + H2O <=> Maltose (R11262, EC 3.2.1.1). Catalysed by alpha-amylase: CGC52_05680; alpha-amylase: CGC52_05565.
* L-Homoserine <=> O-Succinyl-L-homoserine. Succinyl-CoA + L-Homoserine <=> CoA + O-Succinyl-L-homoserine (R01777, EC 2.3.1.46). Catalysed by homoserine O-acetyltransferase/O-succinyltransferase: CGC52_03660.
* Succinate <=> Succinyl-CoA. ATP + Succinate + CoA <=> ADP + Orthophosphate + Succinyl-CoA (R00405, EC 6.2.1.5). Catalysed by succinyl-CoA synthetase alpha subunit: CGC52_00775; succinyl-CoA synthetase beta subunit: CGC52_02275.
* Succinate <=> Fumarate. Quinone + Succinate <=> Hydroquinone + Fumarate (R02164, EC 1.3.5.1). Catalysed by succinate dehydrogenase flavoprotein subunit: sdhA (CGC52_02975); succinate dehydrogenase iron-sulfur subunit: CGC52_02965; succinate dehydrogenase cytochrome b subunit: CGC52_02980.
* L-Threonine <=> 2-Oxobutanoate. L-Threonine <=> 2-Oxobutanoate + Ammonia (R00996, EC 4.3.1.19). Catalysed by threonine dehydratase: CGC52_01300.
* Fe-coproporphyrin III <=> Coproporphyrin III. Fe-coproporphyrin III + 2 H+ <=> Coproporphyrin III + Fe2+ (R11329, EC 4.99.1.9). Catalysed by protoporphyrin/coproporphyrin ferrochelatase: CGC52_01690.
* Aminofructose 6-phosphate <=> Iminoerythrose 4-phosphate. Aminofructose 6-phosphate + D-Ribose 5-phosphate <=> Iminoerythrose 4-phosphate + Sedoheptulose 7-phosphate (R06590, EC 2.2.1.1). Catalysed by transketolase: CGC52_10405, CGC52_10440.
* AMP <=> ADP. ATP + AMP <=> 2 ADP (R00127, EC 2.7.4.3). Catalysed by adenylate kinase: CGC52_07015.
* IMP <=> 1-(5'-Phosphoribosyl)-5-formamido-4-imidazolecarboxamide. IMP + H2O <=> 1-(5'-Phosphoribosyl)-5-formamido-4-imidazolecarboxamide (R01127, EC 3.5.4.10). Catalysed by phosphoribosylaminoimidazolecarboxamide formyltransferase / IMP cyclohydrolase: CGC52_00125.
* IMP <=> Xanthosine 5'-phosphate. IMP + NAD+ + H2O <=> Xanthosine 5'-phosphate + NADH + H+ (R01130, EC 1.1.1.205). Catalysed by IMP dehydrogenase: CGC52_10205.
* Xanthosine 5'-phosphate <=> Xanthosine. Xanthosine 5'-phosphate + H2O <=> Xanthosine + Orthophosphate (R02719, EC 3.1.3.5). Catalysed by 5'-nucleotidase: CGC52_01215; 5'/3'-nucleotidase: CGC52_10210.
* Xanthosine <=> Xanthine. Xanthosine + Orthophosphate <=> Xanthine + alpha-D-Ribose 1-phosphate (R02297, EC 2.4.2.1). Catalysed by purine-nucleoside phosphorylase: CGC52_10325.
* L-Asparagine <=> L-Aspartate. ATP + L-Aspartate + Ammonia <=> AMP + Diphosphate + L-Asparagine (R00483, EC 6.3.1.1). Catalysed by aspartate--ammonia ligase: CGC52_09625.
* L-Asparagine <=> L-Aspartate. L-Asparagine + H2O <=> L-Aspartate + Ammonia (R00485, EC 3.5.1.1). Catalysed by L-asparaginase: CGC52_10045, CGC52_10955.
* Sulfate <=> Adenylyl sulfate. ATP + Sulfate <=> Diphosphate + Adenylyl sulfate (R00529, EC 2.7.7.4). Catalysed by sulfate adenylyltransferase subunit 1: CGC52_02715; sulfate adenylyltransferase subunit 2: CGC52_02145.
* L-Asparagine <=> L-Aspartate. ATP + L-Aspartate + L-Glutamine + H2O <=> AMP + Diphosphate + L-Asparagine + L-Glutamate (R00578, EC 6.3.5.4). Catalysed by asparagine synthase (glutamine-hydrolysing): asnB (CGC52_04600).
* 5-Phosphoribosylamine <=> 5-Phospho-alpha-D-ribose 1-diphosphate. 5-Phosphoribosylamine + Diphosphate + L-Glutamate <=> L-Glutamine + 5-Phospho-alpha-D-ribose 1-diphosphate + H2O (R01072, EC 2.4.2.14). Catalysed by amidophosphoribosyltransferase: CGC52_06260.
* L-Leucine <=> 4-Methyl-2-oxopentanoate. L-Leucine + 2-Oxoglutarate <=> 4-Methyl-2-oxopentanoate + L-Glutamate (R01090, EC 2.6.1.42). Catalysed by branched-chain amino acid aminotransferase: CGC52_09835, CGC52_10450.
* alpha-D-Glucose <=> beta-D-Glucose (R01602, EC 5.1.3.3). Catalysed by aldose 1-epimerase: CGC52_00665.
* N-Acetylornithine <=> N-Acetyl-L-glutamate 5-semialdehyde. N-Acetylornithine + 2-Oxoglutarate <=> N-Acetyl-L-glutamate 5-semialdehyde + L-Glutamate (R02283, EC 2.6.1.11). Catalysed by acetylornithine/N-succinyldiaminopimelate aminotransferase: CGC52_08945.
* 5-Phosphoribosylamine <=> 5'-Phosphoribosylglycinamide. ATP + 5-Phosphoribosylamine + Glycine <=> ADP + Orthophosphate + 5'-Phosphoribosylglycinamide (R04144, EC 6.3.4.13). Catalysed by phosphoribosylamine---glycine ligase: CGC52_06245.
* 5'-Phosphoribosylglycinamide <=> 5'-Phosphoribosyl-N-formylglycinamide. 10-Formyltetrahydrofolate + 5'-Phosphoribosylglycinamide <=> Tetrahydrofolate + 5'-Phosphoribosyl-N-formylglycinamide (R04325, EC 2.1.2.2). Catalysed by phosphoribosylglycinamide formyltransferase 1: CGC52_09350.
* 5'-Phosphoribosyl-N-formylglycinamide <=> 2-(Formamido)-N1-(5'-phosphoribosyl)acetamidine. ATP + 5'-Phosphoribosyl-N-formylglycinamide + L-Glutamine + H2O <=> ADP + Orthophosphate + 2-(Formamido)-N1-(5'-phosphoribosyl)acetamidine + L-Glutamate (R04463, EC 6.3.5.3). Catalysed by phosphoribosylformylglycinamidine synthase: CGC52_05580.
* 2-(Formamido)-N1-(5'-phosphoribosyl)acetamidine <=> Aminoimidazole ribotide. ATP + 2-(Formamido)-N1-(5'-phosphoribosyl)acetamidine <=> ADP + Orthophosphate + Aminoimidazole ribotide (R04208, EC 6.3.3.1). Catalysed by phosphoribosylformylglycinamidine cyclo-ligase: CGC52_09370.
* Aminoimidazole ribotide <=> 5-Carboxyamino-1-(5-phospho-D-ribosyl)imidazole. ATP + Aminoimidazole ribotide + HCO3- <=> ADP + Orthophosphate + 5-Carboxyamino-1-(5-phospho-D-ribosyl)imidazole (R07404, EC 6.3.4.18). Catalysed by 5-(carboxyamino)imidazole ribonucleotide synthase: CGC52_07650.
* 5-Carboxyamino-1-(5-phospho-D-ribosyl)imidazole <=> 1-(5-Phospho-D-ribosyl)-5-amino-4-imidazolecarboxylate (R07405, EC 5.4.99.18). Catalysed by 5-(carboxyamino)imidazole ribonucleotide mutase: purE (CGC52_01545).
* 1-(5-Phospho-D-ribosyl)-5-amino-4-imidazolecarboxylate <=> 1-(5'-Phosphoribosyl)-5-amino-4-(N-succinocarboxamide)-imidazole. ATP + 1-(5-Phospho-D-ribosyl)-5-amino-4-imidazolecarboxylate + L-Aspartate <=> ADP + Orthophosphate + 1-(5'-Phosphoribosyl)-5-amino-4-(N-succinocarboxamide)-imidazole (R04591, EC 6.3.2.6). Catalysed by phosphoribosylaminoimidazole-succinocarboxamide synthase: CGC52_05030.
* 1-(5'-Phosphoribosyl)-5-amino-4-(N-succinocarboxamide)-imidazole <=> 1-(5'-Phosphoribosyl)-5-amino-4-imidazolecarboxamide. 1-(5'-Phosphoribosyl)-5-amino-4-(N-succinocarboxamide)-imidazole <=> Fumarate + 1-(5'-Phosphoribosyl)-5-amino-4-imidazolecarboxamide (R04559, EC 4.3.2.2). Catalysed by adenylosuccinate lyase: CGC52_02350.
* 1-(5'-Phosphoribosyl)-5-amino-4-imidazolecarboxamide <=> 1-(5'-Phosphoribosyl)-5-formamido-4-imidazolecarboxamide. 10-Formyltetrahydrofolate + 1-(5'-Phosphoribosyl)-5-amino-4-imidazolecarboxamide <=> Tetrahydrofolate + 1-(5'-Phosphoribosyl)-5-formamido-4-imidazolecarboxamide (R04560, EC 2.1.2.3). Catalysed by phosphoribosylaminoimidazolecarboxamide formyltransferase / IMP cyclohydrolase: CGC52_00125.
* 2-Octaprenyl-6-methoxy-1,4-benzoquinone <=> 2-Octaprenyl-3-methyl-6-methoxy-1,4-benzoquinone. 2-Octaprenyl-6-methoxy-1,4-benzoquinone + S-Adenosyl-L-methionine <=> 2-Octaprenyl-3-methyl-6-methoxy-1,4-benzoquinone + S-Adenosyl-L-homocysteine (R04990). Catalysed by demethylmenaquinone methyltransferase / 2-methoxy-6-polyprenyl-1,4-benzoquinol methylase: CGC52_08355.
* UDP-glucose <=> Amylose. UDP-glucose + Amylose <=> UDP + Amylose (R00292, EC 2.4.1.11). Catalysed by glycogen phosphorylase/synthase: CGC52_05155.
* Enzyme N6-(dihydrolipoyl)lysine + NAD+ <=> Enzyme N6-(lipoyl)lysine + NADH + H+ (R07618, EC 1.8.1.4). Catalysed by dihydrolipoyl dehydrogenase: lpdA.

Modules complete in this genome:
* Valine/isoleucine biosynthesis, pyruvate => valine / 2-oxobutanoate => isoleucine (M00019)
* Cysteine biosynthesis, serine => cysteine (M00021)
* C10-C20 isoprenoid biosynthesis, bacteria (M00364)
* Heme biosynthesis, plants and bacteria, glutamate => heme (M00121)
* dTDP-L-Rha biosynthesis, Glc-1P => dTDP-L-Rha (M00793)
